Pathway: Microbial metabolism in diverse environments - Phodopus roborovskii (desert hamster)
KEGG pathway prob01120
Organism: Phodopus roborovskii (desert hamster) (Eukaryotes > Animals > Mammals > Rodents)
The steps and any description are KEGG's general ones. This genome's genes are matched to them by orthology.
Class: Pathway map

Pentose phosphate pathway (Pentose phosphate cycle) (module M00004, complete in this genome)
1. beta-D-Glucose 6-phosphate <=> D-Glucono-1,5-lactone 6-phosphate. beta-D-Glucose 6-phosphate + NADP+ <=> D-Glucono-1,5-lactone 6-phosphate + NADPH + H+ (R02736, EC 1.1.1.363, 1.1.1.49). Catalysed by glucose-6-phosphate 1-dehydrogenase: 127216439, G6pd (127217357). Alternatively: beta-D-Glucose 6-phosphate + NAD+ <=> D-Glucono-1,5-lactone 6-phosphate + NADH + H+ (R10907, EC 1.1.1.363). Catalysed by glucose-6-phosphate 1-dehydrogenase: 127216439, G6pd.
2. D-Glucono-1,5-lactone 6-phosphate <=> 6-Phospho-D-gluconate. D-Glucono-1,5-lactone 6-phosphate + H2O <=> 6-Phospho-D-gluconate (R02035, EC 3.1.1.31). Catalysed by 6-phosphogluconolactonase: Pgls (127217229).
3. 6-Phospho-D-gluconate <=> D-Ribulose 5-phosphate. 6-Phospho-D-gluconate + NADP+ <=> D-Ribulose 5-phosphate + CO2 + NADPH + H+ (R01528, EC 1.1.1.44). Catalysed by 6-phosphogluconate dehydrogenase: Pgd (127213549). Alternatively: 6-Phospho-D-gluconate + NAD+ <=> D-Ribulose 5-phosphate + CO2 + NADH + H+ (R10221, EC 1.1.1.343). Catalysed by 6-phosphogluconate dehydrogenase: Pgd.
4. D-Ribulose 5-phosphate <=> D-Xylulose 5-phosphate (R01529, EC 5.1.3.1). Catalysed by ribulose-phosphate 3-epimerase: Rpe (127226396).
5. From the product of step 3: D-Ribulose 5-phosphate <=> D-Ribose 5-phosphate. D-Ribose 5-phosphate <=> D-Ribulose 5-phosphate (R01056, EC 5.3.1.6). Catalysed by ribose 5-phosphate isomerase A: 127235735.
6. D-Ribose 5-phosphate + D-Xylulose 5-phosphate <=> Sedoheptulose 7-phosphate + D-Glyceraldehyde 3-phosphate. Sedoheptulose 7-phosphate + D-Glyceraldehyde 3-phosphate <=> D-Ribose 5-phosphate + D-Xylulose 5-phosphate (R01641, EC 2.2.1.1). Catalysed by transketolase: Tktl2 (127220466), Tkt (127236863).
7. Sedoheptulose 7-phosphate + D-Glyceraldehyde 3-phosphate <=> D-Erythrose 4-phosphate + D-Fructose 6-phosphate (R08575, EC 2.2.1.2). Catalysed by transaldolase: Taldo1 (127228546).
8. D-Erythrose 4-phosphate + D-Xylulose 5-phosphate <=> D-Fructose 6-phosphate + D-Glyceraldehyde 3-phosphate. D-Fructose 6-phosphate + D-Glyceraldehyde 3-phosphate <=> D-Erythrose 4-phosphate + D-Xylulose 5-phosphate (R01067, EC 2.2.1.1). Catalysed by transketolase: Tktl2, Tkt.
9. D-Fructose 6-phosphate <=> alpha-D-Glucose 6-phosphate. alpha-D-Glucose 6-phosphate <=> D-Fructose 6-phosphate (R13199, EC 5.3.1.9). Catalysed by glucose-6-phosphate isomerase: Gpi (127238636).
10. alpha-D-Glucose 6-phosphate <=> beta-D-Glucose 6-phosphate (R02739, EC 5.3.1.9). Catalysed by glucose-6-phosphate isomerase: Gpi.

Reductive pentose phosphate cycle (Calvin cycle) (module M00165, partly present)
1. CO2 + D-Ribulose 1,5-bisphosphate <=> 3-Phospho-D-glycerate. Reaction R00024. No gene is listed for this step.
2. 3-Phospho-D-glycerate <=> 3-Phospho-D-glyceroyl phosphate. ATP + 3-Phospho-D-glycerate <=> ADP + 3-Phospho-D-glyceroyl phosphate (R01512, EC 2.7.2.3). Catalysed by phosphoglycerate kinase: Pgk1 (127217668), Pgk2 (127236750), 127238534.
3. 3-Phospho-D-glyceroyl phosphate <=> D-Glyceraldehyde 3-phosphate. D-Glyceraldehyde 3-phosphate + Orthophosphate + NAD+ <=> 3-Phospho-D-glyceroyl phosphate + NADH + H+ (R01061, EC 1.2.1.12). Catalysed by glyceraldehyde 3-phosphate dehydrogenase (phosphorylating): Gapdh (127212843), 127216177, 127220683, 127221260, 127223390, 127226837, 127227226, 127229399, 127230583, 127232928, 127235653.
4. D-Glyceraldehyde 3-phosphate <=> Glycerone phosphate (R01015, EC 5.3.1.1). Catalysed by triosephosphate isomerase (TIM): Tpi1 (127213048).
5. D-Glyceraldehyde 3-phosphate + Glycerone phosphate <=> D-Fructose 1,6-bisphosphate. D-Fructose 1,6-bisphosphate <=> Glycerone phosphate + D-Glyceraldehyde 3-phosphate (R01068, EC 4.1.2.13). Catalysed by fructose-bisphosphate aldolase, class I: Aldoc (127218846), Aldob (127224687), 127225714, Aldoa (127228347), 127230600.
6. D-Fructose 1,6-bisphosphate <=> D-Fructose 6-phosphate. D-Fructose 1,6-bisphosphate + H2O <=> D-Fructose 6-phosphate + Orthophosphate (R00762, EC 3.1.3.11). Catalysed by fructose-1,6-bisphosphatase I: Fbp2 (127229132), Fbp1 (127229133).
7. D-Fructose 6-phosphate + D-Glyceraldehyde 3-phosphate <=> D-Erythrose 4-phosphate + D-Xylulose 5-phosphate. Reaction R01067 (Tktl2, Tkt), as in step 8 of module M00004.
8. D-Erythrose 4-phosphate + Glycerone phosphate <=> Sedoheptulose 1,7-bisphosphate. Sedoheptulose 1,7-bisphosphate <=> Glycerone phosphate + D-Erythrose 4-phosphate (R01829, EC 4.1.2.13). Catalysed by fructose-bisphosphate aldolase, class I: Aldoc, Aldob, 127225714, Aldoa, 127230600.
9. From the product of step 7: D-Erythrose 4-phosphate + D-Fructose 6-phosphate <=> Sedoheptulose 7-phosphate + D-Glyceraldehyde 3-phosphate. Reaction R08575 (Taldo1), as in step 7 of module M00004.
10. From the product of step 8: Sedoheptulose 1,7-bisphosphate <=> Sedoheptulose 7-phosphate. Reaction R01845. No gene is listed for this step.
11. Sedoheptulose 7-phosphate + D-Glyceraldehyde 3-phosphate <=> D-Ribose 5-phosphate + D-Xylulose 5-phosphate. Reaction R01641 (Tktl2, Tkt), as in step 6 of module M00004.
12. D-Ribose 5-phosphate <=> D-Ribulose 5-phosphate. Reaction R01056 (127235735), as in step 5 of module M00004.
13. From the product of step 11: D-Xylulose 5-phosphate <=> D-Ribulose 5-phosphate. Reaction R01529 (Rpe), as in step 4 of module M00004.
14. D-Ribulose 5-phosphate <=> D-Ribulose 1,5-bisphosphate. Reaction R01523. No gene is listed for this step.

Further reactions
  Acetyl-CoA <=> Malonyl-CoA. ATP + Acetyl-CoA + HCO3- <=> ADP + Orthophosphate + Malonyl-CoA (R00742, EC 6.4.1.2). Catalysed by acetyl-CoA carboxylase / biotin carboxylase 2: Acacb (127215967); acetyl-CoA carboxylase / biotin carboxylase 1: Acaca (127221108).
  3-Hydroxypropionyl-CoA <=> Propenoyl-CoA. 3-Hydroxypropionyl-CoA <=> Propenoyl-CoA + H2O (R03045, EC 4.2.1.17). Catalysed by enoyl-CoA hydratase: Echs1 (127228504); enoyl-CoA hydratase / 3-hydroxyacyl-CoA dehydrogenase / 3,2-trans-enoyl-CoA isomerase: Ehhadh (127226986); enoyl-CoA hydratase / long-chain 3-hydroxyacyl-CoA dehydrogenase: Hadha (127220059).
  Propanoyl-CoA <=> (S)-Methylmalonyl-CoA. ATP + Propanoyl-CoA + HCO3- <=> ADP + Orthophosphate + (S)-Methylmalonyl-CoA (R01859, EC 6.4.1.3). Catalysed by propionyl-CoA carboxylase alpha subunit: Pcca (127230086); propionyl-CoA carboxylase beta subunit: Pccb (127237878).
  (S)-Methylmalonyl-CoA <=> (R)-Methylmalonyl-CoA. (R)-Methylmalonyl-CoA <=> (S)-Methylmalonyl-CoA (R02765, EC 5.1.99.1). Catalysed by methylmalonyl-CoA/ethylmalonyl-CoA epimerase: Mcee (127238017).
  (R)-Methylmalonyl-CoA <=> Succinyl-CoA (R00833, EC 5.4.99.2). Catalysed by methylmalonyl-CoA mutase: Mmut (127236533).
  Succinate <=> Fumarate. Quinone + Succinate <=> Hydroquinone + Fumarate (R02164, EC 1.3.5.1). Catalysed by succinate dehydrogenase (ubiquinone) flavoprotein subunit: Sdha (127220879); succinate dehydrogenase (ubiquinone) iron-sulfur subunit: Sdhb (127213191), 127214858, 127234957; succinate dehydrogenase (ubiquinone) cytochrome b560 subunit: Sdhc (127223562); succinate dehydrogenase (ubiquinone) membrane anchor subunit: 127222110, Sdhd (127231714).
  Fumarate <=> (S)-Malate. (S)-Malate <=> Fumarate + H2O (R01082, EC 4.2.1.2). Catalysed by fumarate hydratase, class II: Fh (127223655).
  Crotonoyl-CoA <=> (S)-3-Hydroxybutanoyl-CoA. (S)-3-Hydroxybutanoyl-CoA <=> Crotonoyl-CoA + H2O (R03026, EC 4.2.1.17). Catalysed by enoyl-CoA hydratase: Echs1; enoyl-CoA hydratase / 3-hydroxyacyl-CoA dehydrogenase / 3,2-trans-enoyl-CoA isomerase: Ehhadh; enoyl-CoA hydratase / long-chain 3-hydroxyacyl-CoA dehydrogenase: Hadha.
  (S)-3-Hydroxybutanoyl-CoA <=> Acetoacetyl-CoA. (S)-3-Hydroxybutanoyl-CoA + NAD+ <=> Acetoacetyl-CoA + NADH + H+ (R01975, EC 1.1.1.35). Catalysed by 3-hydroxyacyl-CoA dehydrogenase: 127217430, Hadh (127223027); enoyl-CoA hydratase / 3-hydroxyacyl-CoA dehydrogenase / 3,2-trans-enoyl-CoA isomerase: Ehhadh.
  Acetoacetyl-CoA <=> Acetyl-CoA. 2 Acetyl-CoA <=> CoA + Acetoacetyl-CoA (R00238, EC 2.3.1.9). Catalysed by acetyl-CoA C-acetyltransferase: Acat1 (127231748), 127237731, 127237732.
  Pyruvate <=> Oxaloacetate. ATP + Pyruvate + HCO3- <=> ADP + Orthophosphate + Oxaloacetate (R00344, EC 6.4.1.1). Catalysed by pyruvate carboxylase: Pc (127228651).
  Oxaloacetate <=> (S)-Malate. (S)-Malate + NAD+ <=> Oxaloacetate + NADH + H+ (R00342, EC 1.1.1.37). Catalysed by malate dehydrogenase: Mdh1 (127233968); malate dehydrogenase: Mdh2 (127236960).
  2-Oxoglutarate <=> Isocitrate. Isocitrate + NADP+ <=> 2-Oxoglutarate + CO2 + NADPH + H+ (R00267, EC 1.1.1.42). Catalysed by isocitrate dehydrogenase: Idh1 (127226387), Idh2 (127238160).
  Isocitrate <=> cis-Aconitate. Isocitrate <=> cis-Aconitate + H2O (R01900, EC 4.2.1.3). Catalysed by aconitate hydratase: Aco1 (127224501), Aco2 (127225835).
  cis-Aconitate <=> Citrate. Citrate <=> cis-Aconitate + H2O (R01325, EC 4.2.1.3). Catalysed by aconitate hydratase: Aco1, Aco2.
  Citrate <=> Acetyl-CoA. ATP + Citrate + CoA <=> ADP + Orthophosphate + Acetyl-CoA + Oxaloacetate (R00352, EC 2.3.3.8). Catalysed by ATP citrate (pro-S)-lyase: Acly (127215956), 127231072.
  (2S)-Ethylmalonyl-CoA <=> (2R)-Ethylmalonyl-CoA (R09979, EC 5.1.99.1). Catalysed by methylmalonyl-CoA/ethylmalonyl-CoA epimerase: Mcee.
  Oxaloacetate + Acetyl-CoA <=> Citrate. Citrate + CoA <=> Acetyl-CoA + H2O + Oxaloacetate (R00351, EC 2.3.3.1). Catalysed by citrate synthase: Cs (127215633).
  Isocitrate <=> Oxalosuccinate. Isocitrate + NADP+ <=> Oxalosuccinate + NADPH + H+ (R01899, EC 1.1.1.42). Catalysed by isocitrate dehydrogenase: Idh1, Idh2.
  Oxalosuccinate <=> 2-Oxoglutarate. Oxalosuccinate <=> 2-Oxoglutarate + CO2 (R00268, EC 1.1.1.42). Catalysed by isocitrate dehydrogenase: Idh1, Idh2.
  2-Oxoglutarate <=> L-Glutamate. L-Glutamate + NADP+ + H2O <=> 2-Oxoglutarate + Ammonia + NADPH + H+ (R00248, EC 1.4.1.3). Catalysed by glutamate dehydrogenase (NAD(P)+): Glud1 (127238311).
  Glutaryl-CoA <=> Crotonoyl-CoA. Glutaryl-CoA + Electron-transferring flavoprotein <=> Crotonoyl-CoA + Reduced electron-transferring flavoprotein + CO2 (R02488, EC 1.3.8.6). Catalysed by glutaryl-CoA dehydrogenase: Gcdh (127229903).
  L-2-Aminoadipate <=> 2-Oxoadipate. L-2-Aminoadipate + 2-Oxoglutarate <=> 2-Oxoadipate + L-Glutamate (R01939, EC 2.6.1.39). Catalysed by kynurenine/2-aminoadipate aminotransferase: Aadat (127220583).
  Glycine <=> L-Serine. 5,10-Methylenetetrahydrofolate + Glycine + H2O <=> Tetrahydrofolate + L-Serine (R00945, EC 2.1.2.1). Catalysed by glycine hydroxymethyltransferase: Shmt2 (127215661), Shmt1 (127219185).
  L-Serine <=> Hydroxypyruvate. L-Serine + Glyoxylate <=> Hydroxypyruvate + Glycine (R00588, EC 2.6.1.45). Catalysed by alanine-glyoxylate transaminase / serine-glyoxylate transaminase / serine-pyruvate transaminase: Agxt (127226633).
  Hydroxypyruvate <=> D-Glycerate. D-Glycerate + NAD+ <=> Hydroxypyruvate + NADH + H+ (R01388, EC 1.1.1.81). Catalysed by glyoxylate/hydroxypyruvate reductase: Grhpr (127224618).
  D-Glycerate <=> 2-Phospho-D-glycerate. D-Glycerate + ATP <=> 2-Phospho-D-glycerate + ADP (R08572, EC 2.7.1.165). Catalysed by glycerate 2-kinase: Glyctk (127237394).
  2-Phospho-D-glycerate <=> Phosphoenolpyruvate. 2-Phospho-D-glycerate <=> Phosphoenolpyruvate + H2O (R00658, EC 4.2.1.11). Catalysed by enolase 1/2/3: Eno2 (127213041), Eno1 (127213410), 127217647, Eno3 (127218992), 127219170, 127222855, 127230139.
  5-Carboxy-2-pentenoyl-CoA <=> (3S)-3-Hydroxyadipyl-CoA. 5-Carboxy-2-pentenoyl-CoA + H2O <=> (3S)-3-Hydroxyadipyl-CoA (R06942, EC 4.2.1.17). Catalysed by enoyl-CoA hydratase: Echs1; enoyl-CoA hydratase / 3-hydroxyacyl-CoA dehydrogenase / 3,2-trans-enoyl-CoA isomerase: Ehhadh; enoyl-CoA hydratase / long-chain 3-hydroxyacyl-CoA dehydrogenase: Hadha.
  (3S)-3-Hydroxyadipyl-CoA <=> 3-Oxoadipyl-CoA. (3S)-3-Hydroxyadipyl-CoA + NAD+ <=> 3-Oxoadipyl-CoA + NADH + H+ (R06941, EC 1.1.1.35). Catalysed by 3-hydroxyacyl-CoA dehydrogenase: 127217430, Hadh; enoyl-CoA hydratase / 3-hydroxyacyl-CoA dehydrogenase / 3,2-trans-enoyl-CoA isomerase: Ehhadh.
  Oxaloacetate <=> L-Aspartate. L-Aspartate + 2-Oxoglutarate <=> Oxaloacetate + L-Glutamate (R00355, EC 2.6.1.1). Catalysed by aspartate aminotransferase, cytoplasmic: Got1l1 (127220484), Got1 (127233283); aspartate aminotransferase, mitochondrial: Got2 (127234850).
  Pyruvate <=> L-Alanine. L-Alanine + 2-Oxoglutarate <=> Pyruvate + L-Glutamate (R00258, EC 2.6.1.2). Catalysed by alanine transaminase: Gpt (127225715), Gpt2 (127229932).
  Acetate <=> Acetyl-CoA. ATP + Acetate + CoA <=> AMP + Diphosphate + Acetyl-CoA (R00235, EC 6.2.1.1). Catalysed by acetyl-CoA synthetase: Acss2 (127228043), Acss1 (127228891).
  Formate + Tetrahydrofolate <=> 10-Formyltetrahydrofolate. Tetrahydrofolate + Formate + ATP <=> ADP + Orthophosphate + 10-Formyltetrahydrofolate (R00943, EC 6.3.4.3). Catalysed by methylenetetrahydrofolate dehydrogenase (NADP+) / methenyltetrahydrofolate cyclohydrolase / formyltetrahydrofolate synthetase: Mthfd1 (127230708).
  10-Formyltetrahydrofolate <=> 5,10-Methenyltetrahydrofolate. 5,10-Methenyltetrahydrofolate + H2O <=> 10-Formyltetrahydrofolate + H+ (R01655, EC 3.5.4.9). Catalysed by methylenetetrahydrofolate dehydrogenase (NADP+) / methenyltetrahydrofolate cyclohydrolase / formyltetrahydrofolate synthetase: Mthfd1.
  5,10-Methenyltetrahydrofolate <=> 5,10-Methylenetetrahydrofolate. 5,10-Methylenetetrahydrofolate + NADP+ <=> 5,10-Methenyltetrahydrofolate + NADPH (R01220, EC 1.5.1.5). Catalysed by methylenetetrahydrofolate dehydrogenase (NADP+) / methenyltetrahydrofolate cyclohydrolase / formyltetrahydrofolate synthetase: Mthfd1.
  (2R)-3-Sulfolactate <=> 3-Sulfopyruvate. (2R)-3-Sulfolactate + NAD+ <=> 3-Sulfopyruvate + NADH + H+ (R07136, EC 1.1.1.37). Catalysed by malate dehydrogenase: Mdh1; malate dehydrogenase: Mdh2.
  3-Oxopropanoate <=> Acetyl-CoA. 3-Oxopropanoate + CoA + NAD+ <=> Acetyl-CoA + CO2 + NADH + H+ (R00705, EC 1.2.1.18, 1.2.1.27). Catalysed by malonate-semialdehyde dehydrogenase (acetylating) / methylmalonate-semialdehyde dehydrogenase: Aldh6a1 (127230970).
  3-Oxopropanoate <=> Acetyl-CoA. 3-Oxopropanoate + CoA + NADP+ <=> Acetyl-CoA + CO2 + NADPH + H+ (R00706, EC 1.2.1.18). Catalysed by malonate-semialdehyde dehydrogenase (acetylating) / methylmalonate-semialdehyde dehydrogenase: Aldh6a1.
  Glycerone <=> Glycerone phosphate. ATP + Glycerone <=> ADP + Glycerone phosphate (R01011, EC 2.7.1.29). Catalysed by triose/dihydroxyacetone kinase / FAD-AMP lyase (cyclizing): Tkfc (127228854).
  D-Fructose 6-phosphate <=> D-Fructose 1,6-bisphosphate. ATP + D-Fructose 6-phosphate <=> ADP + D-Fructose 1,6-bisphosphate (R00756, EC 2.7.1.11). Catalysed by 6-phosphofructokinase 1: Pfkl (127224156), Pfkm (127226018), Pfkp (127229794).
  (S)-Malate <=> Pyruvate + CO2. (S)-Malate + NADP+ <=> Pyruvate + CO2 + NADPH + H+ (R00216, EC 1.1.1.40). Catalysed by malate dehydrogenase (oxaloacetate-decarboxylating)(NADP+): Me3 (127227882), Me1 (127238945).
  Sulfate <=> Adenylyl sulfate. ATP + Sulfate <=> Diphosphate + Adenylyl sulfate (R00529, EC 2.7.7.4). Catalysed by 3'-phosphoadenosine 5'-phosphosulfate synthase: Papss1 (127223024), Papss2 (127233252).
  Adenylyl sulfate <=> 3'-Phosphoadenylyl sulfate. ATP + Adenylyl sulfate <=> ADP + 3'-Phosphoadenylyl sulfate (R00509, EC 2.7.1.25). Catalysed by 3'-phosphoadenosine 5'-phosphosulfate synthase: Papss1, Papss2.
  Acetaldehyde <=> Acetate. Acetaldehyde + NAD+ + H2O <=> Acetate + NADH + H+ (R00710, EC 1.2.1.3). Catalysed by aldehyde dehydrogenase (NAD+): Aldh2 (127216053), Aldh3a2 (127219173), Aldh1b1 (127224628); aldehyde dehydrogenase family 9 member A1: Aldh9a1 (127223537); aldehyde dehydrogenase family 7 member A1: Aldh7a1 (127234058).
  Acetaldehyde <=> Acetate. Acetaldehyde + NADP+ + H2O <=> Acetate + NADPH + H+ (R00711, EC 1.2.1.5). Catalysed by aldehyde dehydrogenase (NAD(P)+): Aldh3a1 (127219175), Aldh3b1 (127228616), 127228618, 127228619.
  Ethylene oxide <=> Ethylene glycol. Ethylene oxide + H2O <=> Ethylene glycol (R05842, EC 3.3.2.10). Catalysed by soluble epoxide hydrolase / lipid-phosphate phosphatase: Ephx2 (127230245).
  Glycolate <=> Glyoxylate. Glycolate + NADP+ <=> Glyoxylate + NADPH + H+ (R00465, EC 1.1.1.79). Catalysed by glyoxylate/hydroxypyruvate reductase: Grhpr.
  Glycolate <=> Glyoxylate. Glycolate + Oxygen <=> Glyoxylate + Hydrogen peroxide (R00475, EC 1.1.3.15). Catalysed by (S)-2-hydroxy-acid oxidase: Hao1 (127221394), Hao2 (127232872).
  Succinate <=> Succinyl-CoA. ITP + Succinate + CoA <=> IDP + Orthophosphate + Succinyl-CoA (R00727, EC 6.2.1.4). Catalysed by succinyl-CoA synthetase alpha subunit: Suclg1 (127235591); succinyl-CoA synthetase beta subunit: Sucla2 (127230184), Suclg2 (127235945).
  Fumarate + Acetoacetate <=> 4-Fumarylacetoacetate. Acetoacetate + Fumarate <=> 4-Fumarylacetoacetate + H2O (R01364, EC 3.7.1.2). Catalysed by fumarylacetoacetase: Fah (127238090).
  Pyruvate <=> Phosphoenolpyruvate. ATP + Pyruvate <=> ADP + Phosphoenolpyruvate (R00200, EC 2.7.1.40). Catalysed by pyruvate kinase: 127234367.
  Pyruvate <=> Acetyl-CoA. Pyruvate + CoA + NAD+ <=> Acetyl-CoA + CO2 + NADH + H+ (R00209, EC 1.2.1.104). Catalysed by pyruvate dehydrogenase E1 component subunit alpha: Pdha1 (127217899), 127229369; pyruvate dehydrogenase E1 component subunit beta: 127230144, Pdhb (127238207); dihydrolipoyl dehydrogenase: Dld (127214862); pyruvate dehydrogenase E2 component (dihydrolipoyllysine-residue acetyltransferase): Dlat (127231718).
  Succinate semialdehyde <=> Succinate. Succinate semialdehyde + NAD+ + H2O <=> Succinate + NADH + H+ (R00713, EC 1.2.1.24). Catalysed by succinate-semialdehyde dehydrogenase: Aldh5a1 (127229385).
  Oxaloacetate <=> Phosphoenolpyruvate. GTP + Oxaloacetate <=> GDP + Phosphoenolpyruvate + CO2 (R00431, EC 4.1.1.32). Catalysed by phosphoenolpyruvate carboxykinase (GTP): Pck1 (127222798), Pck2 (127230385).
  Oxaloacetate <=> Phosphoenolpyruvate. ITP + Oxaloacetate <=> IDP + Phosphoenolpyruvate + CO2 (R00726, EC 4.1.1.32). Catalysed by phosphoenolpyruvate carboxykinase (GTP): Pck1, Pck2.
  L-Glutamate <=> 2-Oxoglutarate. L-Glutamate + NAD+ + H2O <=> 2-Oxoglutarate + Ammonia + NADH + H+ (R00243, EC 1.4.1.3). Catalysed by glutamate dehydrogenase (NAD(P)+): Glud1.
  2-Oxoglutarate <=> Succinyl-CoA. 2-Oxoglutarate + CoA + NAD+ <=> Succinyl-CoA + CO2 + NADH + H+ (R08549, EC 1.2.1.105). Catalysed by 2-oxoglutarate dehydrogenase E1 component: Ogdh (127233877), Ogdhl (127235296); dihydrolipoyl dehydrogenase: Dld; 2-oxoglutarate dehydrogenase E2 component (dihydrolipoamide succinyltransferase): Dlst (127230982).
  L-Glutamate <=> 4-Aminobutanoate. L-Glutamate <=> 4-Aminobutanoate + CO2 (R00261, EC 4.1.1.15). Catalysed by glutamate decarboxylase: Gad1 (127222435), Gad2 (127237440).
  4-Aminobutanoate <=> Succinate semialdehyde. 4-Aminobutanoate + 2-Oxoglutarate <=> Succinate semialdehyde + L-Glutamate (R01648, EC 2.6.1.19). Catalysed by 4-aminobutyrate aminotransferase / (S)-3-amino-2-methylpropionate transaminase: Abat (127219650).
  L-Glutamate <=> L-Glutamyl-tRNA(Glu). tRNA(Glu) + L-Glutamate + ATP <=> L-Glutamyl-tRNA(Glu) + Diphosphate + AMP (R05578, EC 6.1.1.17). Catalysed by glutamyl-tRNA synthetase: Ears2 (127228296); bifunctional glutamyl/prolyl-tRNA synthetase: Eprs1 (127223745).
  5-Aminolevulinate <=> Porphobilinogen. 2 5-Aminolevulinate <=> Porphobilinogen + 2 H2O (R00036, EC 4.2.1.24). Catalysed by porphobilinogen synthase: Alad (127224766).
  Porphobilinogen <=> Hydroxymethylbilane. 4 Porphobilinogen + H2O <=> Hydroxymethylbilane + 4 Ammonia (R00084, EC 2.5.1.61). Catalysed by hydroxymethylbilane synthase: Hmbs (127231602).
  Hydroxymethylbilane <=> Uroporphyrinogen III. Hydroxymethylbilane <=> Uroporphyrinogen III + H2O (R03165, EC 4.2.1.75). Catalysed by uroporphyrinogen-III synthase: Uros (127228464).
  Isocitrate <=> 2-Oxoglutarate. Isocitrate + NAD+ <=> 2-Oxoglutarate + CO2 + NADH + H+ (R00709, EC 1.1.1.41). Catalysed by isocitrate dehydrogenase (NAD+): Idh3g (127217342), Idh3b (127221451), Idh3a (127231760).
  3-Phospho-D-glycerate <=> 3-Phosphonooxypyruvate. 3-Phospho-D-glycerate + NAD+ <=> 3-Phosphonooxypyruvate + NADH + H+ (R01513, EC 1.1.1.95). Catalysed by D-3-phosphoglycerate dehydrogenase / 2-oxoglutarate reductase: Phgdh (127232687).
  D-Ribose 5-phosphate <=> 5-Phospho-alpha-D-ribose 1-diphosphate. ATP + D-Ribose 5-phosphate <=> AMP + 5-Phospho-alpha-D-ribose 1-diphosphate (R01049, EC 2.7.6.1). Catalysed by ribose-phosphate pyrophosphokinase: Prps2 (127214472), Prps1l1 (127214962), Prps1 (127217150).
  L-Pipecolate <=> (S)-2,3,4,5-Tetrahydropyridine-2-carboxylate. L-Pipecolate + Oxygen <=> (S)-2,3,4,5-Tetrahydropyridine-2-carboxylate + Hydrogen peroxide (R02204, EC 1.5.3.7). Catalysed by sarcosine oxidase / L-pipecolate oxidase: Pipox (127218865).
  L-2-Aminoadipate 6-semialdehyde <=> L-2-Aminoadipate. L-2-Aminoadipate 6-semialdehyde + NAD+ + H2O <=> L-2-Aminoadipate + NADH + H+ (R03102, EC 1.2.1.31). Catalysed by aldehyde dehydrogenase family 7 member A1: Aldh7a1.
  L-2-Aminoadipate 6-semialdehyde <=> L-2-Aminoadipate. L-2-Aminoadipate 6-semialdehyde + NADP+ + H2O <=> L-2-Aminoadipate + NADPH + H+ (R03103, EC 1.2.1.31). Catalysed by aldehyde dehydrogenase family 7 member A1: Aldh7a1.
  L-Serine <=> 5,10-Methylenetetrahydromethanopterin. L-Serine + 5,6,7,8-Tetrahydromethanopterin <=> 5,10-Methylenetetrahydromethanopterin + Glycine + H2O (R09099, EC 2.1.2.1). Catalysed by glycine hydroxymethyltransferase: Shmt2, Shmt1.
  2-Phospho-D-glycerate <=> 3-Phospho-D-glycerate (R01518, EC 5.4.2.11). Catalysed by 2,3-bisphosphoglycerate-dependent phosphoglycerate mutase: Pgam1 (127233316), Pgam2 (127233974), 127237556, 127238064; bisphosphoglycerate/phosphoglycerate mutase: Bpgm (127215423).
  alpha-D-Glucose 6-phosphate <=> beta-D-Fructose 6-phosphate (R02740, EC 5.3.1.9). Catalysed by glucose-6-phosphate isomerase: Gpi.
  Homogentisate <=> 4-Maleylacetoacetate. Homogentisate + Oxygen <=> 4-Maleylacetoacetate (R02519, EC 1.13.11.5). Catalysed by homogentisate 1,2-dioxygenase: Hgd (127227150).
  4-Maleylacetoacetate <=> 4-Fumarylacetoacetate (R03181, EC 5.2.1.2). Catalysed by maleylacetoacetate isomerase: Gstz1 (127230839).
  3-Fumarylpyruvate <=> Fumarate + Pyruvate. 3-Fumarylpyruvate + H2O <=> Fumarate + Pyruvate (R01085, EC 3.7.1.5). Catalysed by acylpyruvate hydrolase: Fahd1 (127219541).
  Gentisate aldehyde <=> 2,5-Dihydroxybenzoate. 2,5-Dihydroxybenzoate + Hydrogen peroxide <=> Gentisate aldehyde + Oxygen + H2O (R02657, EC 1.2.3.1). Catalysed by aldehyde oxidase: 127226326, 127226327, 127226328, 127226530.
  S-(Hydroxymethyl)glutathione <=> S-Formylglutathione. S-(Hydroxymethyl)glutathione + NAD+ <=> S-Formylglutathione + NADH + H+ (R06983, EC 1.1.1.284). Catalysed by S-(hydroxymethyl)glutathione dehydrogenase / alcohol dehydrogenase: Adh5 (127222936).
  S-Formylglutathione <=> Formate. S-Formylglutathione + H2O <=> Formate + Glutathione (R00527, EC 3.1.2.12). Catalysed by S-formylglutathione hydrolase: Esd (127230182).
  5-Methyltetrahydrofolate <=> 5,10-Methylenetetrahydrofolate. 5-Methyltetrahydrofolate + NADP+ <=> 5,10-Methylenetetrahydrofolate + NADPH + H+ (R01224, EC 1.5.1.53). Catalysed by methylenetetrahydrofolate reductase (NADPH): Mthfr (127213260).
  D-Gluconic acid <=> 6-Phospho-D-gluconate. ATP + D-Gluconic acid <=> ADP + 6-Phospho-D-gluconate (R01737, EC 2.7.1.12). Catalysed by gluconokinase: Idnk (127229162).
  Xanthine <=> Urate. Xanthine + NAD+ + H2O <=> Urate + NADH + H+ (R02103, EC 1.17.1.4). Catalysed by xanthine dehydrogenase/oxidase: Xdh (127220117).
  Urate <=> 5-Hydroxyisourate. Urate + Oxygen + H2O <=> 5-Hydroxyisourate + Hydrogen peroxide (R02106, EC 1.7.3.3). Catalysed by urate oxidase: 127229878.
  5-Hydroxyisourate <=> 5-Hydroxy-2-oxo-4-ureido-2,5-dihydro-1H-imidazole-5-carboxylate. 5-Hydroxyisourate + H2O <=> 5-Hydroxy-2-oxo-4-ureido-2,5-dihydro-1H-imidazole-5-carboxylate (R06601, EC 3.5.2.17). Catalysed by 5-hydroxyisourate hydrolase: 127228510.
  Allantoate <=> (S)-Ureidoglycolate + Urea. Allantoate + H2O <=> (S)-Ureidoglycolate + Urea (R02422, EC 3.5.3.4). Catalysed by allantoicase: Allc (127234338).
  Ammonia <=> L-Glutamine. ATP + L-Glutamate + Ammonia <=> ADP + Orthophosphate + L-Glutamine (R00253, EC 6.3.1.2). Catalysed by glutamine synthetase: Glul (127223425).
  1,3,7-Trimethyluric acid <=> 3,6,8-Trimethylallantoin. 1,3,7-Trimethyluric acid + Oxygen + 2 H2O <=> 3,6,8-Trimethylallantoin + CO2 + Hydrogen peroxide (R07981, EC 1.7.3.3). Catalysed by urate oxidase: 127229878.
  3'-Phosphoadenylyl sulfate <=> Adenylyl sulfate. 3'-Phosphoadenylyl sulfate + H2O <=> Adenylyl sulfate + Orthophosphate (R00508, EC 3.1.3.7). Catalysed by 3'(2'), 5'-bisphosphate nucleotidase: Bpnt1 (127223744), 127225179; Golgi-resident PAP phosphatase: Bpnt2 (127231757).
  Sulfite <=> Sulfate. Sulfite + Oxygen + H2O <=> Sulfate + Hydrogen peroxide (R00533, EC 1.8.3.1). Catalysed by sulfite oxidase: Suox (127215770).
  Hydrogen sulfide <=> S-Sulfanylglutathione. Hydrogen sulfide + Glutathione + Quinone <=> S-Sulfanylglutathione + Hydroquinone (R11929, EC 1.8.5.8). Catalysed by eukaryotic sulfide quinone oxidoreductase: Sqor (127221531).
  S-Sulfanylglutathione <=> Sulfite. S-Sulfanylglutathione + Oxygen + H2O <=> Glutathione + Sulfite (R08678, EC 1.13.11.18). Catalysed by sulfur dioxygenase: Ethe1 (127238599).
  Methanethiol <=> Hydrogen sulfide. Methanethiol + Oxygen + H2O <=> Hydrogen sulfide + Formaldehyde + Hydrogen peroxide (R01851, EC 1.8.3.4). Catalysed by methanethiol oxidase: Selenbp1 (127233045).
  Thiosulfate <=> Sulfite. Thiosulfate + Cyanide ion <=> Sulfite + Thiocyanate (R01931, EC 2.8.1.1). Catalysed by thiosulfate/3-mercaptopyruvate sulfurtransferase: Mpst (127225747), Tst (127225748).
  Carbamoyl phosphate <=> Ammonia + CO2. 2 ATP + Ammonia + CO2 + H2O <=> 2 ADP + Orthophosphate + Carbamoyl phosphate (R00149, EC 6.3.4.16). Catalysed by carbamoyl-phosphate synthase (ammonia): Cps1 (127226400).
  D-Glucose 1-phosphate <=> UDP-glucose. UTP + D-Glucose 1-phosphate <=> Diphosphate + UDP-glucose (R00289, EC 2.7.7.9). Catalysed by UTP--glucose-1-phosphate uridylyltransferase: Ugp2 (127233977).
  UDP-glucose <=> UDP-glucuronate. UDP-glucose + H2O + 2 NAD+ <=> UDP-glucuronate + 2 NADH + 2 H+ (R00286, EC 1.1.1.22). Catalysed by UDPglucose 6-dehydrogenase: Ugdh (127232119).
  O-Phospho-L-serine <=> L-Serine. O-Phospho-L-serine + H2O <=> L-Serine + Orthophosphate (R00582, EC 3.1.3.3). Catalysed by phosphoserine phosphatase: Psph (127237035).
  Ethanol <=> Acetaldehyde. Ethanol + NADP+ <=> Acetaldehyde + NADPH + H+ (R00746, EC 1.1.1.2). Catalysed by alcohol dehydrogenase (NADP+): Akr1a1 (127225219).
  Ethanol <=> Acetaldehyde. Ethanol + NAD+ <=> Acetaldehyde + NADH + H+ (R00754, EC 1.1.1.1). Catalysed by S-(hydroxymethyl)glutathione dehydrogenase / alcohol dehydrogenase: Adh5.
  D-Fructose <=> D-Fructose 1-phosphate. ATP + D-Fructose <=> ADP + D-Fructose 1-phosphate (R00866, EC 2.7.1.3). Catalysed by ketohexokinase: Khk (127220077).
  D-Fructose 1-phosphate <=> Glycerone phosphate. D-Fructose 1-phosphate <=> Glycerone phosphate + D-Glyceraldehyde (R02568, EC 4.1.2.13). Catalysed by fructose-bisphosphate aldolase, class I: Aldoc, Aldob, 127225714, Aldoa, 127230600.
  alpha-D-Glucose <=> beta-D-Glucose (R01602, EC 5.1.3.3). Catalysed by aldose 1-epimerase: Galm (127217019).
  D-Glucono-1,5-lactone <=> D-Gluconic acid. D-Glucono-1,5-lactone + H2O <=> D-Gluconic acid (R01519, EC 3.1.1.17). Catalysed by gluconolactonase: Rgn (127234366).
  beta-D-Glucose <=> beta-D-Glucose 6-phosphate. ATP + beta-D-Glucose <=> ADP + beta-D-Glucose 6-phosphate (R01600, EC 2.7.1.1, 2.7.1.2). Catalysed by hexokinase: Hk1 (127224002), Hkdc1 (127224033), Hk3 (127229204), Hk2 (127235467); glucokinase: Gck (127233921).
  beta-D-Glucose <=> beta-D-Glucose 6-phosphate. beta-D-Glucose + ADP <=> beta-D-Glucose 6-phosphate + AMP (R09086, EC 2.7.1.147). Catalysed by ADP-dependent glucokinase: Adpgk (127231827).
  alpha-D-Glucose <=> alpha-D-Glucose 6-phosphate. ATP + alpha-D-Glucose <=> ADP + alpha-D-Glucose 6-phosphate (R01786, EC 2.7.1.1, 2.7.1.2). Catalysed by hexokinase: Hk1, Hkdc1, Hk3, Hk2; glucokinase: Gck.
  alpha-D-Glucose <=> alpha-D-Glucose 6-phosphate. alpha-D-Glucose + ADP <=> alpha-D-Glucose 6-phosphate + AMP (R09085, EC 2.7.1.147). Catalysed by ADP-dependent glucokinase: Adpgk.
  D-Glucose 1-phosphate <=> alpha-D-Glucose 6-phosphate (R00959, EC 5.4.2.2). Catalysed by phosphoglucomutase: Pgm1 (127224974), 127230735; phosphoglucomutase / phosphopentomutase: Pgm2 (127213567).
  Butanoyl-CoA <=> Crotonoyl-CoA. Butanoyl-CoA + FAD <=> FADH2 + Crotonoyl-CoA (R01175, EC 1.3.8.1). Catalysed by butyryl-CoA dehydrogenase: Acads (127215897).
  Benzoyl phosphate <=> Benzoate. Benzoyl phosphate + H2O <=> Benzoate + Orthophosphate (R01421, EC 3.6.1.7). Catalysed by acylphosphatase: Acyp1 (127230990).
  Pyridoxal <=> 4-Pyridoxate. Pyridoxal + Oxygen + H2O <=> 4-Pyridoxate + Hydrogen peroxide (R01709, EC 1.2.3.1). Catalysed by aldehyde oxidase: 127226326, 127226327, 127226328, 127226530.
  Pyridoxamine <=> Pyridoxal. Pyridoxamine + H2O + Oxygen <=> Pyridoxal + Ammonia + Hydrogen peroxide (R01710, EC 1.4.3.5). Catalysed by pyridoxamine 5'-phosphate oxidase: Pnpo (127214838).
  Pyridoxine <=> Pyridoxal. Pyridoxine + Oxygen <=> Pyridoxal + Hydrogen peroxide (R01711, EC 1.4.3.5). Catalysed by pyridoxamine 5'-phosphate oxidase: Pnpo.
  L-Threonine <=> Glycine. L-Threonine <=> Glycine + Acetaldehyde (R00751, EC 4.1.2.48). Catalysed by threonine aldolase: 127219859.
  (S)-Lactate <=> Pyruvate. (S)-Lactate + NAD+ <=> Pyruvate + NADH + H+ (R00703, EC 1.1.1.27). Catalysed by L-lactate dehydrogenase: Ldhb (127213088), 127213694, 127213718, Ldhal6b (127237742).
  epsilon-Caprolactone <=> 6-Hydroxyhexanoic acid. epsilon-Caprolactone + H2O <=> 6-Hydroxyhexanoic acid (R03751, EC 3.1.1.17). Catalysed by gluconolactonase: Rgn.
  6-Hydroxyhexanoic acid <=> Adipate semialdehyde. 6-Hydroxyhexanoic acid + NADP+ <=> Adipate semialdehyde + NADPH + H+ (R05231, EC 1.1.1.2). Catalysed by alcohol dehydrogenase (NADP+): Akr1a1.
  3-Hydroxy-3-(4-methylpent-3-en-1-yl)glutaryl-CoA <=> 7-Methyl-3-oxo-6-octenoyl-CoA. 3-Hydroxy-3-(4-methylpent-3-en-1-yl)glutaryl-CoA <=> 7-Methyl-3-oxo-6-octenoyl-CoA + Acetate (R08090, EC 4.1.3.4). Catalysed by hydroxymethylglutaryl-CoA lyase: Hmgcl (127213283), Hmgcll1 (127231990).
  3-Hydroxy-5-methylhex-4-enoyl-CoA <=> 5-Methyl-3-oxo-4-hexenoyl-CoA. 3-Hydroxy-5-methylhex-4-enoyl-CoA + NAD+ <=> 5-Methyl-3-oxo-4-hexenoyl-CoA + NADH + H+ (R08094, EC 1.1.1.35). Catalysed by 3-hydroxyacyl-CoA dehydrogenase: 127217430, Hadh.
  O-Phospho-L-serine <=> 3-Phosphonooxypyruvate. O-Phospho-L-serine + 2-Oxoglutarate <=> 3-Phosphonooxypyruvate + L-Glutamate (R04173, EC 2.6.1.52). Catalysed by phosphoserine aminotransferase: Psat1 (127228918).
  Protoanemonin <=> cis-Acetylacrylate. Protoanemonin + H2O <=> cis-Acetylacrylate (R05510, EC 3.1.1.45). Catalysed by carboxymethylenebutenolidase: Cmbl (127220691).
  cis-4-Carboxymethylenebut-2-en-4-olide <=> 2-Maleylacetate. cis-4-Carboxymethylenebut-2-en-4-olide + H2O <=> 2-Maleylacetate (R03893, EC 3.1.1.45). Catalysed by carboxymethylenebutenolidase: Cmbl.
  Chloroacetaldehyde <=> Chloroacetic acid. Chloroacetaldehyde + NAD+ + H2O <=> Chloroacetic acid + NADH + H+ (R05286, EC 1.2.1.3). Catalysed by aldehyde dehydrogenase (NAD+): Aldh2, Aldh3a2, Aldh1b1.
  trans-3-Chloro-2-propene-1-ol <=> trans-3-Chloroallyl aldehyde. trans-3-Chloro-2-propene-1-ol + NAD+ <=> trans-3-Chloroallyl aldehyde + NADH + H+ (R05233, EC 1.1.1.1). Catalysed by S-(hydroxymethyl)glutathione dehydrogenase / alcohol dehydrogenase: Adh5.
  trans-3-Chloroallyl aldehyde <=> trans-3-Chloroacrylic acid. trans-3-Chloroallyl aldehyde + H2O <=> trans-3-Chloroacrylic acid + 2 H+ (R05237, EC 1.2.1.3). Catalysed by aldehyde dehydrogenase (NAD+): Aldh2, Aldh3a2, Aldh1b1.
  cis-3-Chloro-2-propene-1-ol <=> cis-3-Chloroallyl aldehyde. cis-3-Chloro-2-propene-1-ol + NAD+ <=> cis-3-Chloroallyl aldehyde + NADH + H+ (R05234, EC 1.1.1.1). Catalysed by S-(hydroxymethyl)glutathione dehydrogenase / alcohol dehydrogenase: Adh5.
  cis-3-Chloroallyl aldehyde <=> cis-3-Chloroacrylic acid. cis-3-Chloroallyl aldehyde + H2O <=> cis-3-Chloroacrylic acid + 2 H+ (R05238, EC 1.2.1.3). Catalysed by aldehyde dehydrogenase (NAD+): Aldh2, Aldh3a2, Aldh1b1.
  Phenylacetaldehyde <=> Phenylacetic acid. Phenylacetaldehyde + NAD+ + H2O <=> Phenylacetic acid + NADH + H+ (R02536, EC 1.2.1.5). Catalysed by aldehyde dehydrogenase (NAD(P)+): Aldh3a1, Aldh3b1, 127228618, 127228619.
  Phenylacetaldehyde <=> Phenylacetic acid. Phenylacetaldehyde + NADP+ + H2O <=> Phenylacetic acid + NADPH + H+ (R02537, EC 1.2.1.5). Catalysed by aldehyde dehydrogenase (NAD(P)+): Aldh3a1, Aldh3b1, 127228618, 127228619.
  cis-2-Chloro-4-carboxymethylenebut-2-en-1,4-olide <=> 2-Chloromaleylacetate. cis-2-Chloro-4-carboxymethylenebut-2-en-1,4-olide + H2O <=> 2-Chloromaleylacetate (R05511, EC 3.1.1.45). Catalysed by carboxymethylenebutenolidase: Cmbl.
  trans-4-Carboxymethylenebut-2-en-4-olide <=> 2-Maleylacetate. trans-4-Carboxymethylenebut-2-en-4-olide + H2O <=> 2-Maleylacetate (R06838, EC 3.1.1.45). Catalysed by carboxymethylenebutenolidase: Cmbl.
  2,5-Dichloro-carboxymethylenebut-2-en-4-olide <=> 2,5-Dichloro-4-oxohex-2-enedioate. 2,5-Dichloro-carboxymethylenebut-2-en-4-olide + H2O <=> 2,5-Dichloro-4-oxohex-2-enedioate (R06835, EC 3.1.1.45). Catalysed by carboxymethylenebutenolidase: Cmbl.
  1-Hydroxymethylnaphthalene <=> 1-Naphthaldehyde. 1-Hydroxymethylnaphthalene + NAD+ <=> 1-Naphthaldehyde + NADH + H+ (R06917, EC 1.1.1.1). Catalysed by S-(hydroxymethyl)glutathione dehydrogenase / alcohol dehydrogenase: Adh5.
  (2-Naphthyl)methanol <=> 2-Naphthaldehyde. (2-Naphthyl)methanol + NAD+ <=> 2-Naphthaldehyde + NADH + H+ (R06927, EC 1.1.1.1). Catalysed by S-(hydroxymethyl)glutathione dehydrogenase / alcohol dehydrogenase: Adh5.
  2,4-Diamino-6-nitrotoluene <=> 4-Acetamido-2-amino-6-nitrotoluene. 2,4-Diamino-6-nitrotoluene + Acetyl-CoA <=> 4-Acetamido-2-amino-6-nitrotoluene + CoA (R08036, EC 2.3.1.5). Catalysed by arylamine N-acetyltransferase: 127220208, 127220209.
  5-Fluoromuconolactone <=> 2-Maleylacetate. 5-Fluoromuconolactone + H2O <=> 2-Maleylacetate + Hydrofluoric acid (R08120, EC 3.1.1.45). Catalysed by carboxymethylenebutenolidase: Cmbl.
  4-Fluoromuconolactone <=> 2-Maleylacetate. 4-Fluoromuconolactone + H2O <=> 2-Maleylacetate + Hydrofluoric acid (R08121, EC 3.1.1.45). Catalysed by carboxymethylenebutenolidase: Cmbl.
  L-Fuconate <=> 2-Dehydro-3-deoxy-L-fuconate. L-Fuconate <=> 2-Dehydro-3-deoxy-L-fuconate + H2O (R03688, EC 4.2.1.68). Catalysed by L-fuconate dehydratase: Enosf1 (127226797).
  2,3,5-Trichlorodienelactone <=> 2,3,5-Trichloromaleylacetate. 2,3,5-Trichlorodienelactone + H2O <=> 2,3,5-Trichloromaleylacetate (R09136, EC 3.1.1.45). Catalysed by carboxymethylenebutenolidase: Cmbl.
  3-Chloro-2-methyldienelactone <=> 3-Chloro-2-methylmaleylacetate. 3-Chloro-2-methyldienelactone + H2O <=> 3-Chloro-2-methylmaleylacetate (R09220, EC 3.1.1.45). Catalysed by carboxymethylenebutenolidase: Cmbl.
  2-Chloro-5-methyl-cis-dienelactone <=> 2-Chloro-5-methylmaleylacetate. 2-Chloro-5-methyl-cis-dienelactone + H2O <=> 2-Chloro-5-methylmaleylacetate (R09222, EC 3.1.1.45). Catalysed by carboxymethylenebutenolidase: Cmbl.

Other genes on the map
  Amacr (127220645): alpha-methylacyl-CoA racemase [K01796; EC 5.1.99.4]
  Fuom (127227716): fucose mutarotase [K02431; EC 5.1.3.29]
  Pdhx (127222177): dihydrolipoamide dehydrogenase-binding protein of pyruvate dehydrogenase complex [K13997]

Modules complete in this genome
  Pentose phosphate pathway (Pentose phosphate cycle) (M00004)
  Pentose phosphate pathway, oxidative phase, glucose-6P => ribulose-5P (M00006)
  Pentose phosphate pathway, non-oxidative phase, fructose-6P => ribose-5P (M00007)
